Model Exported from COBRA Toolbox (emilpaulitz/PCM): MetaCyc:S-methyl-5-thio-alpha-D-ribose 1-phosphate degradation I
Organism: an organism or community that the file does not name
3 reactions and 5 genes.

reaction | equation | compartment | EC | gene rule | PMID
S-methyl-5-thio-D-ribulose-1-phosphate hydro-lyase | S-Methyl-5-thio-D-ribulose 1-phosphate -> H2O, water + 2,3-Diketo-5-methylthiopentyl-1-phosphate | chloroplast | 4.2.1.109 | KAF6260595.1 or KAF8058093.1 | -
2-hydroxy-5-(methylthio)-3-oxopent-1-enyl phosphate phosphohydrolase | H2O, water + 2-Hydroxy-3-keto-5-methylthiopentenyl-1-phosphate -> Orthophosphate + 2 H+, proton + 1,2-Dihydroxy-5-(methylthio)pent-1-en-3-one | chloroplast | 3.1.3.77, 3.1.3.87 | Potri.011G118132 or Potri.011G118066 or Potri.001G399000 | -
2,3-diketo-5-methylthiopentyl-1-phosphate keto---enol-isomerase | 2,3-Diketo-5-methylthiopentyl-1-phosphate -> 2-Hydroxy-3-keto-5-methylthiopentenyl-1-phosphate | chloroplast | 3.1.3.77, 5.3.2.5 | Potri.011G118132 or Potri.011G118066 or Potri.001G399000 | -

Genes: KAF6260595.1, KAF8058093.1, Potri.011G118132, Potri.011G118066, Potri.001G399000